One subsystem of Model Exported from COBRA Toolbox (emilpaulitz/PCM), a genome-scale metabolic model of an organism or community that the file does not name: 17 reactions and 69 genes.

1. 2-phospho-D-glycerate hydro-lyase (phosphoenolpyruvate-forming), EC 4.2.1.11
   2-Phosphoglycerate <=> H2O, water + Phosphoenolpyruvate  (chloroplast)
   Genes: LOC122020412 or LOC122023635 or lcl_NC_056002.1_prot_XP_042434268.1_706 or lcl_NC_056003.1_prot_XP_042437798.1_854

2. D-glyceraldehyde 3-phosphate:NADP+ oxidoreductase, EC 1.2.1.9, 1.2.1.90
   H2O, water + NADP+ + Glyceraldehyde 3-phosphate => NADPH + 2 H+, proton + 3-Phosphoglycerate  (chloroplast)
   Genes: LOC121989458 or LOC121992256 or LOC121993834 or LOC122038824
   Note: Imported from aragem model, gpr from Uniprot

3. pyruvate:pyruvate acetaldehydetransferase (decarboxylating);, EC 2.2.1.6
   2 Pyruvate + H+, proton => CO2, carbon dioxide + 2-Acetolactate  (chloroplast)
   Genes: LOC121967517 or LOC122052747

4. ATP:D-fructose-6-phosphate 1-phosphotransferase, EC 2.7.1.11
   Adenosine 5-triphosphate + H+, proton + D-Fructose 6-phosphate => Adenosine 5-diphosphate + Fructose 1,6-bisphosphate  (chloroplast)
   Genes: LOC122027597 or LOC122030125 or LOC122038554

5. ATP:beta-D-glucose 6-phosphotransferase, EC 2.7.1.1, 2.7.1.2
   Adenosine 5-triphosphate + beta-D-Glucose <=> Adenosine 5-diphosphate + H+, proton + beta-D-glucose 6-phosphate  (chloroplast)
   Genes: LOC121969747 or LOC121974874 or LOC122042795 or LOC122047312

6. ATP:alpha-D-glucose 6-phosphotransferase, EC 2.7.1.1, 2.7.1.2
   Adenosine 5-triphosphate + H+, proton + alpha-D-Glucose <=> Adenosine 5-diphosphate + alpha-D-Glucose 6-phosphate  (chloroplast)
   Genes: LOC121969747 or LOC121974874 or LOC122042795 or LOC122047312

7. Pyr kinase, EC 2.7.1.40
   Adenosine 5-diphosphate + Phosphoenolpyruvate + H+, proton => Adenosine 5-triphosphate + Pyruvate  (chloroplast)
   Genes: (At1g32440 and (lcl_NC_055986.1_prot_XP_042387355.1_3913 or lcl_NC_055986.1_prot_XP_042473652.1_1737 or lcl_NC_055987.1_prot_XP_042439296.1_1756 or lcl_NC_055987.1_prot_XP_042453314.1_3898 or lcl_NC_056000.1_prot_XP_042424599.1_678 or lcl_NC_056001.1_prot_XP_042427274.1_534)) or ((lcl_NC_055986.1_prot_XP_042387355.1_3913 or lcl_NC_055986.1_prot_XP_042473652.1_1737 or lcl_NC_055987.1_prot_XP_042439296.1_1756 or lcl_NC_055987.1_prot_XP_042453314.1_3898 or lcl_NC_056000.1_prot_XP_042424599.1_678 or lcl_NC_056001.1_prot_XP_042427274.1_534) and At5g52920)

8. ATP:pyruvate,phosphate phosphotransferase, EC 2.7.9.1
   Adenosine 5-triphosphate + Orthophosphate + Pyruvate => Diphosphate, Pyrophosphate + Adenosine 5-monophosphate + Phosphoenolpyruvate + H+, proton  (chloroplast)
   Genes: lcl_NC_055986.1_prot_XP_042471789.1_1447 or lcl_NC_055987.1_prot_XP_042436906.1_1457

9. alpha-D-Glucose 1-phosphate 1,6-phosphomutase, EC 5.4.2.2
   2 H+, proton + Glucose 1-phosphate <=> alpha-D-Glucose 6-phosphate  (chloroplast)
   Genes: LOC122007892 or LOC122007905 or lcl_NC_056000.1_prot_XP_042419361.1_1701 or lcl_NC_056000.1_prot_XP_042419378.1_1705 or lcl_NC_056001.1_prot_XP_042426646.1_1618

10. enzyme N6-(dihydrolipoyl)lysine:NAD+ oxidoreductase, EC 1.8.1.4
   NAD+ + Enzyme N6-(dihydrolipoyl)lysine <=> NADH + H+, proton + Enzyme N6-(lipoyl)lysine  (chloroplast)
   Genes: At1g11860 and (lcl_NC_055994.1_prot_XP_042390827.1_3747 or lcl_NC_055995.1_prot_XP_042395556.1_3843 or lcl_NC_056000.1_prot_XP_042422219.1_4885 or lcl_NC_056001.1_prot_XP_042428203.1_4630) and At2g35370 and (lcl_NC_055988.1_prot_XP_042457422.1_2152 or lcl_NC_055989.1_prot_XP_042462771.1_2204 or lcl_NC_056000.1_prot_XP_042424504.1_559 or lcl_NC_056001.1_prot_XP_042427601.1_408 or lcl_NC_056001.1_prot_XP_042427602.1_409)

11. (S)-lactate:NAD+ oxidoreductase, EC 1.1.1.27
   NAD+ + (S)-Lactate <=> NADH + Pyruvate + 2 H+, proton  (chloroplast)
   Genes: Potri.003G111200 or Potri.001G122400
   Note: Evidence and GPR from Uniprot or BRENDA

12. ATP:pyruvate,water phosphotransferase, EC 2.7.9.2
   H2O, water + Adenosine 5-triphosphate + Pyruvate => Orthophosphate + Adenosine 5-monophosphate + Phosphoenolpyruvate + 2 H+, proton  (chloroplast)
   Genes: GRMZM2G412611_T01.CDS
   Note: Evidence and GPR from Uniprot or BRENDA

13. 2-(alpha-Hydroxyethyl)thiamine diphosphate:lipoamide, EC 1.2.4.1
   2-(alpha-Hydroxyethyl)thiamine diphosphate + Enzyme N6-(lipoyl)lysine <=> ThPP, Thiamine pyrophosphate + (R)-N6-(S8-acetyldihydrolipoyl)-L-lysine residue  (chloroplast)
   Genes: LOC121967251 or LOC121981816 or LOC122010131 or LOC122052464 or lcl_NC_055990.1_prot_XP_042469930.1_2707 or lcl_NC_055991.1_prot_XP_042373289.1_2947 or lcl_NC_055994.1_prot_XP_042389139.1_1813 or lcl_NC_056000.1_prot_XP_042422494.1_5226

14. rxn00544, EC 4.1.1.1
   ThPP, Thiamine pyrophosphate + Acetaldehyde => 2-(alpha-Hydroxyethyl)thiamine diphosphate  (chloroplast)
   Note: Evidence and GPR from Uniprot or BRENDA

15. Acetate:CoA ligase (AMP-forming), EC 6.2.1.1
   Adenosine 5-triphosphate + CoA + Acetate => Diphosphate, Pyrophosphate + Adenosine 5-monophosphate + [FA0705] CoA 2:0 [Acetyl coenzyme A]  (chloroplast)
   Genes: LOC122020106 or LOC122023872 or lcl_NC_055990.1_prot_XP_042470398.1_3252 or lcl_NC_055991.1_prot_XP_042373767.1_3481 or lcl_NC_056002.1_prot_XP_042435180.1_2757 or lcl_NC_056003.1_prot_XP_042438213.1_725 or lcl_NC_056003.1_prot_XP_042439903.1_2984

16. D-phosphoglycerate 2,3-phosphomutase, EC 5.4.2.11, 5.4.2.12
   2-Phosphoglycerate <=> 3-Phosphoglycerate  (chloroplast)
   Genes: LOC121997572 or LOC122041517 or LOC122046029

17. D-glyceraldehyde-3-phosphate aldose-ketose-isomerase, EC 5.3.1.1
   Glyceraldehyde 3-phosphate <=> Dihydroxyacetone phosphate  (chloroplast)
   Genes: LOC121982008 or LOC122017101 or LOC122026418 or LOC122028850 or LOC122038144

Subsystem: Glycolysis / Gluconeogenesis